AGORA2 Streptococcus pneumoniae GA13338: Ubiquinone and other terpenoid-quinone biosynthesis
Organism: Streptococcus pneumoniae GA13338
21 reactions and 1 gene.

1. oxidoreductase (2OMMBOX), EC 1.14.13.-
   2-Octaprenyl-3-methyl-6-methoxy-1,4-benzoquinone + Nicotinamide adenine dinucleotide phosphate - reduced + O2 → Water + Nicotinamide adenine dinucleotide phosphate + 2-Octaprenyl-3-methyl-5-hydroxy-6-methoxy-1,4-benzoquinone  (cytosol)

2. 3-demethylubiquinone-9 3-o-methyltransferase (DMQMT2), EC 2.1.1.64
   S-Adenosyl-L-methionine + 2-Octaprenyl-3-methyl-5-hydroxy-6-methoxy-1,4-benzoquinone ⇌ S-Adenosyl-L-homocysteine + Ubiquinone-8  (cytosol)

3. S-adenosylmethione:2-demthylmenaquinone methyltransferase (menaquinone 7), reversed (AMMQT7rev), EC 2.1.1.163
   S-Adenosyl-L-homocysteine + proton + Menaquinone 7 → 2-Demethylmenaquinone 7 + S-Adenosyl-L-methionine  (cytosol)

4. 1,4-dihydroxy-2-naphthoate polyprenyltransferase (DHNAOT7), EC 2.5.1.74
   2-Demethylmenaquinone 7 + Carbon dioxide + Nicotinamide adenine dinucleotide - reduced + Diphosphate → 1,4-Dihydroxy-2-naphthoate + all-trans-Heptaprenyl diphosphate + Nicotinamide adenine dinucleotide  (cytosol)

5. 1,4-dihydroxy-2-naphthoate octaprenyltransferase (DHNAOT4), EC 2.5.1.74
   1,4-Dihydroxy-2-naphthoate + proton + all-trans-Octaprenyl diphosphate → 2-Demethylmenaquinol 8 + Carbon dioxide + Diphosphate  (cytosol)

6. S-adenosylmethione:2-demthylmenaquinone methyltransferase (menaquinone 8) (AMMQT8r)
   2-Demethylmenaquinone 8 + S-Adenosyl-L-methionine ⇌ S-Adenosyl-L-homocysteine + proton + Menaquinone 8  (cytosol)
   Genes: 760769.3.1547.peg

7. 3-Dimethylubiquinonol 3-methyltransferase (DMQMT), EC 2.1.1.64
   2-Octaprenyl-3-methyl-5-hydroxy-6-methoxy-1,4-benzoquinol + S-Adenosyl-L-methionine → S-Adenosyl-L-homocysteine + proton + Ubiquinol-8  (cytosol)

8. 2-octaprenyl-6-hydroxyphenol methylase (OHPHM), EC 2.1.1.222, 2.1.1.64
   2-Octaprenyl-6-hydroxyphenol + S-Adenosyl-L-methionine → 2-Octaprenyl-6-methoxyphenol + S-Adenosyl-L-homocysteine + proton  (cytosol)

9. 2-octaprenyl-6-methoxyphenol hydroxylase (2OMPHH), EC 1.14.13.-
   2-Octaprenyl-6-methoxyphenol + O2 → 2-Octaprenyl-6-methoxy-1,4-benzoquinone + Water  (cytosol)

10. 2-octaprenyl-6-methoxyphenol hydroxylase (anaerobic) (OMPHHX3), EC 1.14.13.-
   2-Octaprenyl-6-methoxyphenol + 2 ATP + 3 Water + Nicotinamide adenine dinucleotide → 2-Octaprenyl-6-methoxy-1,4-benzoquinol + 2 ADP + 3 proton + Nicotinamide adenine dinucleotide - reduced + 2 hydrogenphosphate  (cytosol)

11. 2-Octaprenyl-6-methoxy-benzoquinol methylase (OMBZLM), EC 2.1.1.201
   2-Octaprenyl-6-methoxy-1,4-benzoquinol + S-Adenosyl-L-methionine → 2-Octaprenyl-3-methyl-6-methoxy- 1,4-benzoquinol + S-Adenosyl-L-homocysteine + proton  (cytosol)

12. 2-Octaprenyl-3-methyl-6-methoxy-1,4-benzoquinol hydroxylase (anaerobic) (OMMBLHX3), EC 1.14.13.-
   2-Octaprenyl-3-methyl-6-methoxy- 1,4-benzoquinol + 2 ATP + 3 Water + Nicotinamide adenine dinucleotide → 2-Octaprenyl-3-methyl-5-hydroxy-6-methoxy-1,4-benzoquinol + 2 ADP + 3 proton + Nicotinamide adenine dinucleotide - reduced + 2 hydrogenphosphate  (cytosol)

13. Chorismate pyruvate lyase (CHRPL), EC 4.1.3.40
   chorismate → 4-hydroxybenzoate + Pyruvate  (cytosol)

14. Hydroxybenzoate octaprenyltransferase (HBZOPT), EC 2.5.1.39
   4-hydroxybenzoate + all-trans-Octaprenyl diphosphate → 3-Octaprenyl-4-hydroxybenzoate + Diphosphate  (cytosol)

15. Octaprenyl-hydroxybenzoate decarboxylase (OPHBDC), EC 4.1.1.-
   3-Octaprenyl-4-hydroxybenzoate + proton → 2-Octaprenylphenol + Carbon dioxide  (cytosol)

16. 2-Octaprenylphenol hydroxylase (anaerobic) (OPHHX3)
   2-Octaprenylphenol + 2 ATP + 3 Water + Nicotinamide adenine dinucleotide → 2-Octaprenyl-6-hydroxyphenol + 2 ADP + 3 proton + Nicotinamide adenine dinucleotide - reduced + 2 hydrogenphosphate  (cytosol)

17. 2 succinyl 6 hydroxy 2 4 cyclohexadiene 1 carboxylate synthase (2S6HCC), EC 4.2.99.20, 2.2.1.9
   2-Oxoglutarate + proton + Isochorismate ⇌ 2-Succinyl-6-hydroxy-2,4-cyclohexadiene-1-carboxylate + Carbon dioxide + Pyruvate  (cytosol)

18. O-succinylbenzoate-CoA synthase (SUCBZS), EC 4.2.1.-
   2-Succinyl-6-hydroxy-2,4-cyclohexadiene-1-carboxylate → Water + o-Succinylbenzoate  (cytosol)

19. o-succinylbenzoate-CoA ligase (SUCBZL), EC 6.2.1.26
   ATP + Coenzyme A + o-Succinylbenzoate → AMP + Diphosphate + O-Succinylbenzoyl-CoA  (cytosol)

20. naphthoate synthase (NPHS), EC 4.1.3.36
   O-Succinylbenzoyl-CoA → Coenzyme A + 1,4-Dihydroxy-2-naphthoate  (cytosol)

21. isochorismate synthase (ICHORS), EC 5.4.99.6
   chorismate ⇌ Isochorismate  (cytosol)